# Cardiolipin Biosynthesis CL(10:0/i-16:0/17:0/i-22:0) (SMP0181677, PW183369)

Organism: Homo sapiens
Category: Metabolic

## Description
Cardiolipin (CL) is an important component of the inner mitochondrial membrane where it constitutes about 20% of the total lipid composition. It is essential for the optimal function of numerous enzymes that are involved in mitochondrial energy metabolism (Wikipedia). Cardiolipin biosynthesis occurs mainly in the mitochondria, but there also exists an alternative synthesis route for CDP-diacylglycerol that takes place in the endoplasmic reticulum. This second route may supplement this pathway. All membrane-localized enzymes are coloured dark green in the image. First, dihydroxyacetone phosphate (or glycerone phosphate) from glycolysis is used by the cytosolic enzyme glycerol-3-phosphate dehydrogenase [NAD(+)] to synthesize sn-glycerol 3-phosphate. Second, the mitochondrial outer membrane enzyme glycerol-3-phosphate acyltransferase esterifies an acyl-group to the sn-1 position of sn-glycerol 3-phosphate to form 1-acyl-sn-glycerol 3-phosphate (lysophosphatidic acid or LPA). Third, the enzyme 1-acyl-sn-glycerol-3-phosphate acyltransferase converts LPA into phosphatidic acid (PA or 1,2-diacyl-sn-glycerol 3-phosphate) by esterifying an acyl-group to the sn-2 position of the glycerol backbone. PA is then transferred to the inner mitochondrial membrane to continue cardiolipin synthesis. Fourth, magnesium-dependent phosphatidate cytidylyltransferase catalyzes the conversion of PA into CDP-diacylglycerol. Fifth, CDP-diacylglycerol--glycerol-3-phosphate 3-phosphatidyltransferase synthesizes phosphatidylglycerophosphate (PGP). Sixth, phosphatidylglycerophosphatase and protein-tyrosine phosphatase dephosphorylates PGP to form phosphatidylglycerol (PG). Last, cardiolipin synthase catalyzes the synthesis of cardiolipin by transferring a phosphatidyl group from a second CDP-diacylglycerol to PG. It requires a divalent metal cation cofactor.

## References
PMID 16678169, PMID 21173190, PMID 22409430, PMID 18238778, PMID 24549054, PMID 7772607, PMID 14702039, PMID 17974005